TBhypometabat3765Balanced (celawson87/reverseEcology), a genome-scale metabolic model of an organism or community that the file does not name: subsystems with one or two reactions

Threonine degradation|Glycine Biosynthesis
1. L-Threonine acetaldehyde-lyase, EC 4.1.2.5
   L-Threonine ⇌ Acetaldehyde + Glycine  (cytoplasm)
   Genes: kb|g.250091.CDS.388

Sulfate assimilation|Methionine Biosynthesis
1. O-Acetyl-L-homoserine acetate-lyase (adding methanethiol), EC 2.5.1.49
   O-Acetyl-L-homoserine + H2S2O3 + trdrd → trdox + Homocysteine + Sulfite + Acetate  (cytoplasm)
   Genes: kb|g.250091.CDS.1143
2. O-Acetyl-L-homoserine acetate-lyase (adding methanethiol), EC 2.5.1.49, 4.2.99.8, 4.2.99.10
   O-Acetyl-L-homoserine + H2S → Homocysteine + Acetate + H+  (cytoplasm)
   Genes: kb|g.250091.CDS.1143

Dehydrogenase complexes|Protein degradation
1. aminopeptidase
   H+ + H2O + met-L-ala-L ⇌ L-Methionine + L-Alanine  (cytoplasm)
   Genes: kb|g.250091.CDS.174

Choline and Betaine Uptake and Betaine Biosynthesis
1. Sarcosine:oxygen oxidoreductase (demethylating), EC 1.5.3.1
   H2O + Sarcosine + O2 → Glycine + Formaldehyde + H2O2  (cytoplasm)
   Genes: kb|g.250091.CDS.1031 and unknown gene

Lactose and Galactose Uptake and Utilization|Galactosylceramide and Sulfatide metabolism
1. Lactose galactohydrolase, EC 3.2.1.108, 3.2.1.23
   H2O + LACT ⇌ D-Glucose + Galactose  (cytoplasm)
   Genes: kb|g.250091.CDS.132 or kb|g.250091.CDS.1239

Glyoxylate bypass
1. (S)-malate:NAD+ oxidoreductase, EC 1.1.1.37
   NAD + L-Malate ⇌ H+ + NADH + Oxaloacetate  (cytoplasm)
   Genes: kb|g.250091.CDS.844

Nonmevalonate Branch of Isoprenoid Biosynthesis|Pyridoxin (Vitamin B6) Biosynthesis|Isoprenoid Biosynthesis
1. 1-Deoxy-D-xylulose-5-phosphate pyruvate-lyase (carboxylating), EC 2.2.1.7
   H+ + Glyceraldehyde3-phosphate + Pyruvate → 1-deoxy-D-xylulose5-phosphate + CO2  (cytoplasm)
   Genes: kb|g.250091.CDS.797

Proline Synthesis|A Hypothetical Protein Related to Proline Metabolism|Proline, 4-hydroxyproline uptake and utilization
1. L-Proline:NAD+ 5-oxidoreductase, EC 1.5.1.2
   NAD + L-Proline ⇌ H+ + NADH + 1-Pyrroline-5-carboxylate  (cytoplasm)
   Genes: kb|g.250091.CDS.1021
2. L-Proline:NADP+ 5-oxidoreductase, EC 1.5.1.2
   NADP + L-Proline ⇌ H+ + NADPH + 1-Pyrroline-5-carboxylate  (cytoplasm)
   Genes: kb|g.250091.CDS.1021

High affinity phosphate transporter and control of PHO regulon|P uptake (cyanobacteria)|Phosphate metabolism
1. Orthophosphate-ABC transport, EC 3.6.3.27, 3.A.1.7.-, 7.3.2.1
   H2O [cytoplasm] + ATP [cytoplasm] + Phosphate [extracellular] ⇌ H+ [cytoplasm] + 2 Phosphate [cytoplasm] + ADP [cytoplasm]
   Genes: kb|g.250091.CDS.1252 and kb|g.250091.CDS.1250 and kb|g.250091.CDS.1251 and kb|g.250091.CDS.1253

Quinolinic acid and its derivatives|YgfZ|Cobalt-zinc-cadmium resistance|NAD and NADP cofactor biosynthesis global|NAD regulation
1. quinolinate synthase, EC 2.5.1.72
   H+ + 2 H2O + Phosphate + Quinolinate → Iminoaspartate + Glycerone-phosphate  (cytoplasm)
   Genes: kb|g.250091.CDS.283

YgfZ|De Novo Purine Biosynthesis
1. 2-(Formamido)-N1-(5-phosphoribosyl)acetamidine cyclo-ligase, EC 6.3.3.1
   ATP + 5'-Phosphoribosylformylglycinamidine ⇌ H+ + Phosphate + ADP + AIR  (cytoplasm)
   Genes: kb|g.250091.CDS.883
2. 5-Phosphoribosylamine:pyrophosphate phosphoribosyltransferase, EC 2.4.2.14
   PPi + L-Glutamate + 5-Phosphoribosylamine → H2O + L-Glutamine + PRPP  (cytoplasm)
   Genes: kb|g.250091.CDS.882

Inositol catabolism|Isobutyryl-CoA to Propionyl-CoA Module|Branched chain amino acid degradation regulons|Valine degradation
1. 2-Methyl-3-oxopropanoate:NAD+ oxidoreductase (CoA-propanoylating), EC 1.2.1.27
   CoA + NAD + 3-Oxo-2-methylpropanoate ⇌ NADH + CO2 + Propionyl-CoA  (cytoplasm)
   Genes: kb|g.250091.CDS.496

Glutamine, Glutamate, Aspartate and Asparagine Biosynthesis
1. L-Glutamate:ammonia ligase (ADP-forming), EC 6.3.1.2
   ATP + NH3 + L-Glutamate → H+ + Phosphate + ADP + L-Glutamine  (cytoplasm)
   Genes: kb|g.250091.CDS.996 or kb|g.250091.CDS.997

Branched-Chain Amino Acid Biosynthesis
1. L-threonine ammonia-lyase, EC 4.3.1.19
   L-Threonine → NH3 + 2-Oxobutyrate  (cytoplasm)
   Genes: kb|g.250091.CDS.424

Calvin-Benson cycle|Pentose phosphate pathway
1. Sedoheptulose-7-phosphate:D-glyceraldehyde-3-phosphate, EC 2.2.1.1
   Glyceraldehyde3-phosphate + Sedoheptulose7-phosphate ⇌ D-Xylulose5-phosphate + ribose-5-phosphate  (cytoplasm)
   Genes: kb|g.250091.CDS.301
2. D-Fructose 6-phosphate:D-glyceraldehyde-3-phosphate glycolaldehyde, EC 2.2.1.1
   Glyceraldehyde3-phosphate + D-fructose-6-phosphate ⇌ D-Xylulose5-phosphate + D-Erythrose4-phosphate  (cytoplasm)
   Genes: kb|g.250091.CDS.301

Fermentations: Lactate|Pentose phosphate pathway|Sugar utilization in Thermotoga|Formaldehyde assimilation: Ribulose monophosphate pathway|Glycolysis and Gluconeogenesis|Entner-Doudoroff Pathway
1. D-Glucose-6-phosphate:NADP+ 1-oxoreductase, EC 1.1.1.49
   NADP + D-glucose-6-phosphate ⇌ H+ + NADPH + 6-phospho-D-glucono-1-5-lactone  (cytoplasm)
   Genes: kb|g.250091.CDS.756
2. beta-D-Glucose-6-phosphate:NADP+ 1-oxoreductase, EC 1.1.1.49
   NADP + beta-D-Glucose 6-phosphate ⇌ H+ + NADPH + 6-phospho-D-glucono-1-5-lactone  (cytoplasm)
   Genes: kb|g.250091.CDS.756

De Novo Pyrimidine Synthesis
1. Carbamoyl-phosphate:L-aspartate carbamoyltransferase, EC 2.1.3.2
   L-Aspartate + Carbamoylphosphate → 2 H+ + Phosphate + N-Carbamoyl-L-aspartate  (cytoplasm)
   Genes: kb|g.250091.CDS.205
2. Orotidine-5'-phosphate carboxy-lyase, EC 4.1.1.23
   H+ + Orotidylic acid → CO2 + UMP  (cytoplasm)
   Genes: kb|g.250091.CDS.210

YgfZ|Histidine Biosynthesis|Zinc regulated enzymes
1. Phosphoribosyl-ATP pyrophosphohydrolase, EC 3.6.1.31
   H2O + Phosphoribosyl-ATP → PPi + Phosphoribosyl-AMP  (cytoplasm)
   Genes: kb|g.250091.CDS.256 and kb|g.250091.CDS.256
2. 1-(5-phospho-D-ribosyl)-AMP 1,6-hydrolase, EC 3.5.4.19
   H2O + Phosphoribosyl-AMP ⇌ phosphoribosylformiminoaicar-phosphate  (cytoplasm)
   Genes: kb|g.250091.CDS.256 and kb|g.250091.CDS.256

Alanine biosynthesis|YgfZ|tRNA modification Bacteria|mcm5s2U biosynthesis in tRNA|Flavohaemoglobin|mnm5U34 biosynthesis bacteria|Fe-cluster assembly|tRNA modification yeast cytoplasmic|tRNA modification Archaea
1. thiazole phosphate synthesis
   ATP + 1-deoxy-D-xylulose5-phosphate + L-Cysteine + L-Tyrosine → PPi + H2O + L-Alanine + CO2 + 4-Hydroxy-benzylalcohol + AMP + 4-Methyl-5--2-phosphoethyl-thiazole  (cytoplasm)
   Genes: kb|g.250091.CDS.1133 and kb|g.250091.CDS.537 and (kb|g.250091.CDS.1091 or kb|g.250091.CDS.613) and unknown genes

Histidine Biosynthesis|Tryptophan synthesis
1. N-(5'-Phospho-D-ribosylformimino)-5-amino-1-, EC 5.3.1.16
   phosphoribosylformiminoaicar-phosphate ⇌ phosphoribulosylformimino-AICAR-phosphate  (cytoplasm)
   Genes: kb|g.250091.CDS.253

Hexitol degradation|Calvin-Benson cycle|Formaldehyde assimilation: Ribulose monophosphate pathway|Glycolysis and Gluconeogenesis
1. D-Fructose-1,6-bisphosphate D-glyceraldehyde-3-phosphate-lyase, EC 4.1.2.13
   D-fructose-1,6-bisphosphate ⇌ Glyceraldehyde3-phosphate + Glycerone-phosphate  (cytoplasm)
   Genes: kb|g.250091.CDS.524
2. Sedoheptulose 1,7-bisphosphate D-glyceraldehyde-3-phosphate-lyase, EC 4.1.2.13
   Sedoheptulose 1,7-bisphosphate ⇌ Glycerone-phosphate + D-Erythrose4-phosphate  (cytoplasm)
   Genes: kb|g.250091.CDS.524

Arginine Biosynthesis extended
1. N2-Acetyl-L-ornithine:2-oxoglutarate aminotransferase, EC 2.6.1.11
   2-Oxoglutarate + N-Acetylornithine ⇌ L-Glutamate + 2-Acetamido-5-oxopentanoate  (cytoplasm)
   Genes: kb|g.250091.CDS.236

Inorganic Sulfur Assimilation|Sulfate assimilation
1. ATP:sulfate adenylyltransferase, EC 2.7.7.4
   H+ + ATP + Sulfate ⇌ PPi + APS  (cytoplasm)
   Genes: kb|g.250091.CDS.1343 or kb|g.250091.CDS.1342

Hyperosmotic potassium uptake|Potassium homeostasis
1. potassium transport out via proton antiport, EC 2.A.37.-.-
   H+ [extracellular] + K+ [cytoplasm] ⇌ H+ [cytoplasm] + K+ [extracellular]
   Genes: kb|g.250091.CDS.1004 or kb|g.250091.CDS.1002

YgfZ|NAD and NADP cofactor biosynthesis global|NAD regulation
1. L-Aspartic acid:oxygen oxidoreductase (deaminating), EC 1.4.3.2, 1.4.3.16
   H2O + O2 + L-Aspartate → H2O2 + Oxaloacetate + NH3  (cytoplasm)
   Genes: kb|g.250091.CDS.660
2. L-aspartate oxidase, EC 1.4.3.16
   O2 + L-Aspartate → H+ + H2O2 + Iminoaspartate  (cytoplasm)
   Genes: kb|g.250091.CDS.660

Creatine and Creatinine Degradation|pyrimidine conversions
1. Cytosine aminohydrolase, EC 3.5.4.1
   H+ + H2O + Cytosine → NH3 + Uracil  (cytoplasm)
   Genes: kb|g.250091.CDS.433
2. 5-Methylcytosine aminohydrolase, EC 3.5.4.1
   H+ + H2O + 5-Methylcytosine → NH3 + Thymine  (cytoplasm)
   Genes: kb|g.250091.CDS.433

YgfZ|Methionine Biosynthesis|5-FCL-like protein|Acetyl-CoA pathway of CO2 fixation|One-carbon metabolism by tetrahydropterines|Serine-glyoxylate cycle
1. 5-methyltetrahydrofolate:NADP+ oxidoreductase, EC 1.5.1.20, 1.7.99.5
   NADP + 5-Methyltetrahydrofolate ⇌ H+ + NADPH + 5-10-Methylenetetrahydrofolate  (cytoplasm)
   Genes: kb|g.250091.CDS.845
2. 5-methyltetrahydrofolate:NAD+ oxidoreductase, EC 1.5.1.20
   NAD + 5-Methyltetrahydrofolate ⇌ H+ + NADH + 5-10-Methylenetetrahydrofolate  (cytoplasm)
   Genes: kb|g.250091.CDS.845

Threonine and Homoserine Biosynthesis
1. O-Phospho-L-homoserine phospho-lyase (adding water), EC 4.2.3.1, 4.2.99.2
   H2O + O-Phospho-L-homoserine → L-Threonine + H+ + Phosphate  (cytoplasm)
   Genes: kb|g.250091.CDS.678 or kb|g.250091.CDS.350 or kb|g.250091.CDS.348
2. O-Phospho-4-hydroxy-L-threonine phospho-lyase (adding water), EC 4.2.3.1
   H2O + 4-(Phosphonooxy)-threonine → H+ + Phosphate + 4-Hydroxy-L-threonine  (cytoplasm)
   Genes: kb|g.250091.CDS.678 or kb|g.250091.CDS.350 or kb|g.250091.CDS.348

Alpha-acetolactate operon|Murein hydrolase regulation and cell death|Acetoin, butanediol metabolism
1. 2-Acetolactate carboxy-lyase, EC 4.1.1.5
   H+ + ALCTT → CO2 + ACTN  (cytoplasm)
   Genes: kb|g.250091.CDS.340

UDP-N-acetylmuramate from Fructose-6-phosphate Biosynthesis|Formaldehyde assimilation: Ribulose monophosphate pathway|Sialic Acid Metabolism
1. L-Glutamine:D-fructose-6-phosphate aminotransferase (hexose, EC 2.6.1.16
   D-fructose-6-phosphate + L-Glutamine ⇌ L-Glutamate + D-Glucosamine phosphate  (cytoplasm)
   Genes: kb|g.250091.CDS.185

Methylglyoxal Metabolism|Glutathione-regulated potassium-efflux system and associated functions|Cobalt-zinc-cadmium resistance|Glutathione: Non-redox reactions
1. S-(2-Hydroxyacyl)glutathione hydrolase, EC 3.1.2.6
   H2O + (R)-S-Lactoylglutathione → H+ + GSH + D-Lactate  (cytoplasm)
   Genes: kb|g.250091.CDS.908

Peptidoglycan Biosynthesis|UDP-N-acetylmuramate from Fructose-6-phosphate Biosynthesis|Peptidoglycan Biosynthesis 2
1. Phosphoenolpyruvate:UDP-N-acetyl-D-glucosamine, EC 2.5.1.7
   Phosphoenolpyruvate + UDP-N-acetylglucosamine ⇌ H+ + Phosphate + UDP-N-acetylglucosamine enolpyruvate  (cytoplasm)
   Genes: kb|g.250091.CDS.371

Alanine biosynthesis|Pyruvate Alanine Serine Interconversions
1. L-Alanine racemase, EC 5.1.1.1
   L-Alanine ⇌ D-Alanine  (cytoplasm)
   Genes: kb|g.250091.CDS.188

Tryptophan synthesis
1. 1-(2-Carboxyphenylamino)-1-deoxy-D-ribulose-5-phosphate, EC 4.1.1.48
   H+ + 1-(2-carboxyphenylamino)-1-deoxyribulose 5-phosphate → H2O + CO2 + Indoleglycerol phosphate  (cytoplasm)
   Genes: kb|g.250091.CDS.259

Teichoic and lipoteichoic acids biosynthesis
1. Undecaprenyl-diphosphate phosphohydrolase, EC 3.6.1.27
   H2O + Bactoprenyl diphosphate → H+ + Phosphate + Undecaprenylphosphate  (cytoplasm)
   Genes: kb|g.250091.CDS.822

Protein Acetylation and Deacetylation in Bacteria|Methylcitrate cycle|Propionate-CoA to Succinate Module
1. Propanoate:CoA ligase (ADP-forming), EC 6.2.1.13
   CoA + ATP + Propionate ⇌ Phosphate + ADP + Propionyl-CoA  (cytoplasm)
   Genes: unknown gene and kb|g.250091.CDS.461

Folate Biosynthesis|Folate Biosynthesis (Phoenix Copy)|Pentose phosphate pathway
1. Sedoheptulose-7-phosphate:D-glyceraldehyde-3-phosphate, EC 2.2.1.2
   Glyceraldehyde3-phosphate + Sedoheptulose7-phosphate ⇌ D-fructose-6-phosphate + D-Erythrose4-phosphate  (cytoplasm)
   Genes: kb|g.250091.CDS.757

Stringent Response, (p)ppGpp metabolism
1. ATP:GTP 3'-pyrophosphotransferase, EC 2.7.6.5
   ATP + GTP ⇌ AMP + Guanosine 5'-triphosphate,3'-diphosphate  (cytoplasm)
   Genes: kb|g.250091.CDS.1086

riboflavin to FAD|Riboflavin, FMN and FAD metabolism
1. ATP:riboflavin 5'-phosphotransferase, EC 2.7.1.26
   ATP + Riboflavin ⇌ ADP + FMN  (cytoplasm)
   Genes: kb|g.250091.CDS.81 and kb|g.250091.CDS.81
2. ATP:FMN adenylyltransferase, EC 2.7.7.2
   ATP + FMN → PPi + FAD  (cytoplasm)
   Genes: kb|g.250091.CDS.81 and kb|g.250091.CDS.81

Calvin-Benson cycle|2-phosphoglycolate salvage|Pentose phosphate pathway
1. D-Ribulose-5-phosphate 3-epimerase, EC 5.1.3.1
   D-Ribulose5-phosphate ⇌ D-Xylulose5-phosphate  (cytoplasm)
   Genes: kb|g.250091.CDS.219

Folate Biosynthesis|Folate Biosynthesis (Phoenix Copy)|YgfZ
1. 2-Amino-4-hydroxy-6-hydroxymethyl-7,8-dihydropteridine:4-, EC 2.5.1.15
   6-hydroxymethyl dihydropterin + ABEE ⇌ H2O + Dihydropteroate  (cytoplasm)
   Genes: kb|g.250091.CDS.653
2. 2-Amino-4-hydroxy-6-hydroxymethyl-7,8-dihydropteridine-, EC 2.5.1.15
   ABEE + 2-Amino-4-hydroxy-6-hydroxymethyl-7-8-dihydropteridinediphosphate → PPi + Dihydropteroate  (cytoplasm)
   Genes: kb|g.250091.CDS.653

Polyprenyl Diphosphate Biosynthesis|Isoprenoid Biosynthesis
1. Farnesyl diphosphate:Isopentenyl diphosphate farnesyl transferase, EC 2.5.1.-
   Isopentenyldiphosphate + Farnesyldiphosphate → PPi + trans,trans,cis-Geranylgeranyl diphosphate  (cytoplasm)
   Genes: kb|g.250091.CDS.1119
2. di-trans,poly-cis-Decaprenyl-diphosphate:isopentenyl-diphosphate, EC 2.5.1.31
   7 Isopentenyldiphosphate + trans,trans,cis-Geranylgeranyl diphosphate → 7 PPi + Bactoprenyl diphosphate  (cytoplasm)
   Genes: kb|g.250091.CDS.1119

Lysine Biosynthesis DAP Pathway|Arginine Biosynthesis extended
1. N-Succinyl-LL-2,6-diaminoheptanedioate amidohydrolase, EC 3.5.1.18
   H2O + N-Succinyl-L-2,6-diaminopimelate ⇌ Succinate + LL-2,6-Diaminopimelate  (cytoplasm)
   Genes: kb|g.250091.CDS.60

Biogenesis of c-type cytochromes|YgfZ|TCA Cycle|Glyoxylate bypass|Homogentisate pathway of aromatic compound degradation|Glyoxylate Synthesis|Propionate-CoA to Succinate Module|Serine-glyoxylate cycle
1. isocitrate hydro-lyase, EC 4.2.1.3
   Isocitrate ⇌ H2O + cis-Aconitate  (cytoplasm)
   Genes: unknown gene and kb|g.250091.CDS.640

Experimental tye|Zinc regulated enzymes|Heme and Siroheme Biosynthesis
1. 5-Aminolevulinate hydro-lyase(adding 5-aminolevulinate and, EC 4.2.1.24
   2 5-Aminolevulinate → H+ + 2 H2O + Porphobilinogen  (cytoplasm)
   Genes: kb|g.250091.CDS.1017

Terminal cytochrome C oxidases|Terminal cytochrome C oxidases copy
1. cytochrome-c oxidase (H+/e- = 2), EC 1.9.3.1, 1.9.3.1
   6 H+ [cytoplasm] + 0.5 O2 [cytoplasm] + 2 Cytochrome c2+ [cytoplasm] ⇌ H2O [cytoplasm] + 4 H+ [extracellular] + 2 Cytochrome c3+ [cytoplasm]
   Genes: unknown gene and kb|g.250091.CDS.1365 and kb|g.250091.CDS.201 and unknown gene
2. Ferrocytochrome-c:oxygen oxidoreductase, EC 1.9.3.1
   4 H+ + O2 + 4 Cytochrome c2+ ⇌ 2 H2O + 4 Cytochrome c3+  (cytoplasm)
   Genes: kb|g.250091.CDS.201 or kb|g.250091.CDS.1365

Glutamine, Glutamate, Aspartate and Asparagine Biosynthesis|Ammonia assimilation
1. L-Glutamate:NADP+ oxidoreductase (transaminating), EC 1.4.1.13
   NADP + 2 L-Glutamate ⇌ H+ + NADPH + L-Glutamine + 2-Oxoglutarate  (cytoplasm)
   Genes: kb|g.250091.CDS.307 and (kb|g.250091.CDS.308 or kb|g.250091.CDS.246 or kb|g.250091.CDS.309)

Taurine Utilization|Alkanesulfonate assimilation
1. Taurine, 2-oxoglutarate:O2 oxidoreductase (sulfite-forming), EC 1.14.11.17
   O2 + 2-Oxoglutarate + Taurine → Sulfite + Succinate + CO2 + Aminoacetaldehyde  (cytoplasm)
   Genes: kb|g.250091.CDS.1341

Glycerolipid and Glycerophospholipid Metabolism in Bacteria|Glutaredoxins|Glycerol and Glycerol-3-phosphate Uptake and Utilization
1. sn-Glycerol-3-phosphate:NADP+ 2-oxidoreductase, EC 1.1.1.261, 1.1.1.94
   NADP + Glycerol-3-phosphate ⇌ H+ + NADPH + Glycerone-phosphate  (cytoplasm)
   Genes: kb|g.250091.CDS.788
2. sn-Glycerol-3-phosphate:NAD+ 2-oxidoreductase, EC 1.1.1.8, 1.1.1.94, 1.1.1.261
   NAD + Glycerol-3-phosphate ⇌ H+ + NADH + Glycerone-phosphate  (cytoplasm)
   Genes: kb|g.250091.CDS.788

De Novo Pyrimidine Synthesis|pyrimidine conversions
1. UMP:pyrophosphate phosphoribosyltransferase, EC 2.4.2.9
   PPi + UMP → Uracil + PRPP  (cytoplasm)
   Genes: (kb|g.250091.CDS.434 or kb|g.250091.CDS.204) and kb|g.250091.CDS.204

Fermentations: Lactate|Acetone Butanol Ethanol Synthesis|Glycerolipid and Glycerophospholipid Metabolism in Bacteria|Fermentations: Mixed acid
1. Glycerol:NAD+ oxidoreductase, EC 1.1.1.1, 1.1.1.2, 1.1.1.21, 1.1.1.72
   NAD + Glycerol ⇌ H+ + NADH + D-Glyceraldehyde  (cytoplasm)
   Genes: kb|g.250091.CDS.532 or kb|g.250091.CDS.1268 or kb|g.250091.CDS.799
2. Ethanol:NAD+ oxidoreductase, EC 1.1.1.1, 1.1.1.71
   NAD + Ethanol ⇌ Acetaldehyde + H+ + NADH  (cytoplasm)
   Genes: kb|g.250091.CDS.532 or kb|g.250091.CDS.1268 or kb|g.250091.CDS.799

De Novo Purine Biosynthesis|Purine conversions
1. 1-(5'-Phosphoribosyl)-5-amino-4-(N-succinocarboxamide)-imidazole, EC 4.3.2.2
   SAICAR ⇌ Fumarate + AICAR  (cytoplasm)
   Genes: kb|g.250091.CDS.874
2. N6-(1,2-Dicarboxyethyl)AMP AMP-lyase, EC 4.3.2.2
   Adenylosuccinate ⇌ Fumarate + AMP  (cytoplasm)
   Genes: kb|g.250091.CDS.874

Leucine Degradation and HMG-CoA Metabolism|Branched chain amino acid degradation regulons|Polyhydroxybutyrate metabolism|Pterin metabolism 3|HMG CoA Synthesis
1. Acetoacetate:CoA ligase (AMP-forming), EC 6.2.1.16
   CoA + H+ + ATP + Acetoacetate → PPi + AMP + Acetoacetyl-CoA  (cytoplasm)
   Genes: kb|g.250091.CDS.800 or (kb|g.250091.CDS.800 and unknown gene)

Proline Synthesis|YgfZ|Proline, 4-hydroxyproline uptake and utilization
1. L-Glutamate-5-semialdehyde:NADP+ 5-oxidoreductase (phosphorylationg), EC 1.2.1.41
   Phosphate + NADP + L-Glutamate5-semialdehyde → NADPH + L-Glutamyl 5-phosphate  (cytoplasm)
   Genes: kb|g.250091.CDS.108

Pseudomonas quinolone signal PQS|Chorismate: Intermediate for synthesis of PAPA antibiotics, PABA, anthranilate, 3-hydroxyanthranilate and more.|Tryptophan synthesis
1. Chorismate pyruvate-lyase (amino-accepting), EC 4.1.3.27
   NH3 + Chorismate → H+ + H2O + Pyruvate + Anthranilate  (cytoplasm)
   Genes: kb|g.250091.CDS.1183 and kb|g.250091.CDS.257
2. Chorismate pyruvate-lyase (amino-accepting), EC 4.1.3.27
   L-Glutamine + Chorismate → H+ + Pyruvate + L-Glutamate + Anthranilate  (cytoplasm)
   Genes: kb|g.250091.CDS.1183 and kb|g.250091.CDS.257

Folate Biosynthesis|Folate Biosynthesis (Phoenix Copy)|5-FCL-like protein|One-carbon metabolism by tetrahydropterines|Serine-glyoxylate cycle
1. 5,10-Methenyltetrahydrofolate 5-hydrolase(decyclizing), EC 3.5.4.9, 6.3.4.3
   H2O + 5-10-Methenyltetrahydrofolate ⇌ H+ + 10-Formyltetrahydrofolate  (cytoplasm)
   Genes: kb|g.250091.CDS.847 and kb|g.250091.CDS.847

Formate dehydrogenase|Formate hydrogenase|Bacterial cyanide production and tolerance mechanisms
1. Formate:NAD+ oxidoreductase, EC 1.2.1.2
   NAD + Formate → NADH + CO2  (cytoplasm)
   Genes: kb|g.250091.CDS.242

Ribosome biogenesis bacterial|tRNA modification Bacteria|rRNA modification Bacteria
1. Uracil hydro-lyase (adding D-ribose 5-phosphate), EC 4.2.1.70
   ribose-5-phosphate + Uracil → H2O + Pseudouridine 5'-phosphate  (cytoplasm)
   Genes: (kb|g.250091.CDS.181 and kb|g.250091.CDS.82) or unknown genes and kb|g.250091.CDS.326)

Glycine reductase, sarcosine reductase and betaine reductase
1. hydrogen peroxide reductase (thioredoxin), EC 1.11.1.-
   trdrd + H2O2 → trdox + 2 H2O  (cytoplasm)
   Genes: kb|g.250091.CDS.981 or kb|g.250091.CDS.806

Phosphate metabolism
1. PIt6, EC 2.A.20.-.-
   Phosphate [extracellular] + H+ [extracellular] → H+ [cytoplasm] + Phosphate [cytoplasm]
   Genes: kb|g.250091.CDS.375
2. phosphate ABC transporter permease protein
   H+ [extracellular] + PPi [extracellular] → H+ [cytoplasm] + PPi [cytoplasm]
   Genes: kb|g.250091.CDS.375

Inorganic Sulfur Assimilation|Sulfate assimilation|Cysteine Biosynthesis
1. Sulfate adenyltransferase, EC 2.7.7.4
   H2O + ATP + GTP + Sulfate ⇌ PPi + Phosphate + APS + GDP  (cytoplasm)
   Genes: kb|g.250091.CDS.1343 and kb|g.250091.CDS.1342

UDP-N-acetylmuramate from Fructose-6-phosphate Biosynthesis|Sialic Acid Metabolism
1. D-Glucosamine 1-phosphate 1,6-phosphomutase, EC 5.4.2.10, 5.4.2.2
   D-Glucosamine1-phosphate ⇌ D-Glucosamine phosphate  (cytoplasm)
   Genes: kb|g.250091.CDS.184

Glycolysis and Gluconeogenesis, including Archaeal enzymes|Calvin-Benson cycle
1. D-Glyceraldehyde-3-phosphate:NAD+ oxidoreductase(phosphorylating), EC 1.2.1.12, 1.2.1.13, 1.2.1.59
   NAD + Phosphate + Glyceraldehyde3-phosphate ⇌ NADH + 1,3-Bisphospho-D-glycerate  (cytoplasm)
   Genes: kb|g.250091.CDS.287

Perosamine Synthesis Vibrio|Colanic acid biosynthesis
1. GDPmannose 4,6-hydro-lyase, EC 4.2.1.47
   GDP-mannose → H2O + GDP-4-dehydro-D-rhamnose  (cytoplasm)
   Genes: kb|g.250091.CDS.604

NAD and NADP cofactor biosynthesis global|Nudix proteins (nucleoside triphosphate hydrolases)
1. ADPribose ribophosphohydrolase, EC 3.6.1.13
   H2O + ADPribose → ribose-5-phosphate + AMP  (cytoplasm)
   Genes: kb|g.250091.CDS.332

Peptidoglycan Biosynthesis|Methicillin resistance in Staphylococci|Peptidoglycan Biosynthesis 2
1. UDP-N-acetylmuramoyl-L-alanyl-D-glutamate:meso-2,6-, EC 6.3.2.13
   ATP + UDP-N-acetylmuramoyl-L-alanyl-D-glutamate + meso-2,6-Diaminopimelate → H+ + Phosphate + ADP + UDP-N-acetylmuramoyl-L-alanyl-D-gamma-glutamyl-meso-2-6-diaminopimelate  (cytoplasm)
   Genes: kb|g.250091.CDS.713 or kb|g.250091.CDS.714

Staphylococcal pathogenicity islands SaPI|Purine conversions
1. Xanthosine-5'-phosphate:L-glutamine amido-ligase (AMP-forming), EC 6.3.5.2
   H2O + ATP + L-Glutamine + XMP → H+ + PPi + L-Glutamate + AMP + GMP  (cytoplasm)
   Genes: kb|g.250091.CDS.858

Inorganic Sulfur Assimilation|Cysteine Biosynthesis
1. adenosine 3',5'-bisphosphate,sulfite:oxidized-thioredoxin oxidoreductase, EC 1.8.4.8
   trdrd + 3-phosphoadenylylsulfate → trdox + Sulfite + Adenosine 3-5-bisphosphate  (cytoplasm)
   Genes: kb|g.250091.CDS.377 and kb|g.250091.CDS.377
2. APSPTi, EC 1.8.4.10
   trdrd + APS → trdox + Sulfite + AMP  (cytoplasm)
   Genes: kb|g.250091.CDS.377 and kb|g.250091.CDS.377

YgfZ|Biotin biosynthesis
1. Biotin synthase, EC 2.8.1.6
   Dethiobiotin + S-Adenosyl-L-methionine + S → H+ + L-Methionine + 5'-Deoxyadenosine + BIOT  (cytoplasm)
   Genes: kb|g.250091.CDS.948

Calvin-Benson cycle|Pyridoxin (Vitamin B6) Biosynthesis|Glutaredoxins|Redox-dependent regulation of nucleus processes|Glycolysis and Gluconeogenesis|Entner-Doudoroff Pathway
1. D-erythrose 4-phosphate:NAD+ oxidoreductase, EC 1.2.1.72
   NAD + H2O + D-Erythrose4-phosphate → 2 H+ + NADH + 4-Phosphoerythronate  (cytoplasm)
   Genes: kb|g.250091.CDS.287

F0F1-type ATP synthase
1. ATP synthase (four protons for one ATP), EC 3.6.3.14
   Phosphate [cytoplasm] + ADP [cytoplasm] + 4 H+ [extracellular] ⇌ 3 H+ [cytoplasm] + H2O [cytoplasm] + ATP [cytoplasm]
   Genes: unknown genes and kb|g.250091.CDS.368 and kb|g.250091.CDS.367 and kb|g.250091.CDS.366 and unknown gene and kb|g.250091.CDS.369

Proline Synthesis|Proline, 4-hydroxyproline uptake and utilization
1. ATP:L-glutamate 5-phosphotransferase, EC 2.7.2.11
   H+ + ATP + L-Glutamate ⇌ ADP + L-Glutamyl 5-phosphate  (cytoplasm)
   Genes: kb|g.250091.CDS.109

De Novo Pyrimidine Synthesis|Allantoin degradation|YgfZ|Zinc regulated enzymes
1. (S)-Dihydroorotate amidohydrolase, EC 3.5.2.3
   H2O + S-Dihydroorotate ⇌ H+ + N-Carbamoyl-L-aspartate  (cytoplasm)
   Genes: kb|g.250091.CDS.206

MLST|Glycerolipid and Glycerophospholipid Metabolism in Bacteria|Dihydroxyacetone kinases|Glycerol and Glycerol-3-phosphate Uptake and Utilization
1. ATP:glycerol 3-phosphotransferase, EC 2.7.1.30
   ATP + Glycerol ⇌ ADP + Glycerol-3-phosphate  (cytoplasm)
   Genes: kb|g.250091.CDS.1033

Inositol catabolism
1. 3-Oxopropanoate:NAD+ oxidoreductase (decarboxylating,, EC 1.2.1.18, 1.2.1.27
   CoA + NAD + 3-Oxopropanoate ⇌ NADH + CO2 + Acetyl-CoA  (cytoplasm)
   Genes: kb|g.250091.CDS.496

Transport of Manganese
1. manganese transport in via proton symport, EC 2.A.55.-.-
   H+ [extracellular] + Mn2+ [extracellular] → H+ [cytoplasm] + Mn2+ [cytoplasm]
   Genes: kb|g.250091.CDS.438

Glycine and Serine Utilization|Serine Biosynthesis|Glycine cleavage system|Serine-glyoxylate cycle|Glycine Biosynthesis|Folate Biosynthesis|Flavohaemoglobin|Photorespiration (oxidative C2 cycle)|Folate Biosynthesis (Phoenix Copy)|5-FCL-like protein
1. 5,10-Methylenetetrahydrofolate:glycine hydroxymethyltransferase, EC 2.1.2.1
   Glycine + H2O + 5-10-Methylenetetrahydrofolate ⇌ Tetrahydrofolate + L-Serine  (cytoplasm)
   Genes: kb|g.250091.CDS.358

Riboflavin, FMN and FAD metabolism|YgfZ
1. GTP 7,8-8,9-dihydrolase (pyrophosphate-forming), EC 3.5.4.25
   3 H2O + GTP → H+ + PPi + Formate + 2,5-Diamino-6-(5'-phosphoribosylamino)-4-pyrimidineone  (cytoplasm)
   Genes: kb|g.250091.CDS.221
2. 3,4-Dihydroxy-2-butanone 4-phosphate synthase, EC 4.1.99.12
   D-Ribulose5-phosphate → H+ + Formate + 3-4-dihydroxy-2-butanone4-phosphate  (cytoplasm)
   Genes: kb|g.250091.CDS.221 and kb|g.250091.CDS.221

One-carbon metabolism by tetrahydropterines|Serine-glyoxylate cycle
1. 5,10-methylenetetrahydrofolate:NADP+ oxidoreductase, EC 1.5.1.5
   NADP + 5-10-Methylenetetrahydrofolate ⇌ NADPH + 5-10-Methenyltetrahydrofolate  (cytoplasm)
   Genes: kb|g.250091.CDS.847 and kb|g.250091.CDS.847

Fatty Acid Biosynthesis FASII|Na+ translocating decarboxylases and related biotin-dependent enzymes
1. Acetyl-CoA:carbon-dioxide ligase (ADP-forming), EC 6.4.1.2
   Acetyl-CoA + Carboxybiotin-carboxyl-carrier protein → Malonyl-CoA + Holo-[carboxylase]  (cytoplasm)
   Genes: kb|g.250091.CDS.830 and kb|g.250091.CDS.830

Nonmevalonate Branch of Isoprenoid Biosynthesis|Isoprenoid Biosynthesis
1. MECDPDH
   H+ + NADH + 2-C-methyl-D-erythritol2-4-cyclodiphosphate → NAD + H2O + 1-Hydroxy-2-methyl-2-butenyl 4-diphosphate  (cytoplasm)
   Genes: kb|g.250091.CDS.88

Transport of Zinc
1. Zinc-ABC transport, EC 3.A.1.15.-, 7.2.2.s
   H2O [cytoplasm] + ATP [cytoplasm] + Zn2+ [extracellular] → H+ [cytoplasm] + Phosphate [cytoplasm] + ADP [cytoplasm] + Zn2+ [cytoplasm]
   Genes: kb|g.250091.CDS.643 and unknown genes

Putrescine utilization pathways
1. 4-Aminobutanoate:2-oxoglutarate aminotransferase, EC 2.6.1.19
   2-Oxoglutarate + GABA ⇌ L-Glutamate + 4-Oxobutanoate  (cytoplasm)
   Genes: kb|g.250091.CDS.813

Lysine Biosynthesis DAP Pathway
1. meso-2,6-Diaminoheptanedioate carboxy-lyase, EC 4.1.1.20
   H+ + meso-2,6-Diaminopimelate → CO2 + L-Lysine  (cytoplasm)
   Genes: kb|g.250091.CDS.1317 or kb|g.250091.CDS.346
2. Succinyl-CoA:2,3,4,5-tetrahydropyridine-2,6-dicarboxylate, EC 2.3.1.117
   H2O + Succinyl-CoA + tetrahydrodipicolinate → CoA + N-Succinyl-L-2-amino-6-oxopimelate  (cytoplasm)
   Genes: kb|g.250091.CDS.61

D-Sorbitol(D-Glucitol) and L-Sorbose Utilization|Dihydroxyacetone kinases|Ribitol, Xylitol, Arabitol, Mannitol and Sorbitol utilization
1. D-Glucitol:NAD+ 2-oxidoreductase, EC 1.1.1.14, 1.1.1.15
   NAD + Sorbitol ⇌ H+ + NADH + D-Fructose  (cytoplasm)
   Genes: kb|g.250091.CDS.30

Glyoxylate bypass|Glyoxylate Synthesis
1. Citrate oxaloacetate-lyase ((pro-3S)-CH2COO- -> acetyl-CoA), EC 2.3.3.1, 2.3.3.3, 4.1.3.7
   CoA + H+ + Citrate → H2O + Oxaloacetate + Acetyl-CoA  (cytoplasm)
   Genes: kb|g.250091.CDS.130

Folate Biosynthesis|Folate Biosynthesis (Phoenix Copy)|YgfZ|Methanopterin biosynthesis2|Pterin metabolism 3
1. ATP:2-amino-4-hydroxy-6-hydroxymethyl-7,8-dihydropteridine, EC 2.7.6.3
   ATP + 6-hydroxymethyl dihydropterin ⇌ AMP + 2-Amino-4-hydroxy-6-hydroxymethyl-7-8-dihydropteridinediphosphate  (cytoplasm)
   Genes: kb|g.250091.CDS.656

Dehydrogenase complexes|TCA Cycle|Serine-glyoxylate cycle
1. Succinate:CoA ligase (ADP-forming), EC 6.2.1.4, 6.2.1.5
   CoA + ATP + Succinate ⇌ Phosphate + ADP + Succinyl-CoA  (cytoplasm)
   Genes: kb|g.250091.CDS.851 and kb|g.250091.CDS.850

Fructose utilization
1. ATP:D-fructose 6-phosphotransferase, EC 2.7.1.1, 2.7.1.4
   ATP + D-Fructose ⇌ ADP + D-fructose-6-phosphate  (cytoplasm)
   Genes: kb|g.250091.CDS.474

Menaquinone and Phylloquinone Biosynthesis|Muconate lactonizing enzyme family
1. O-succinylbenzoate-CoA synthase, EC 4.2.1.-, 4.2.1.113
   H2O + Succinylbenzoate → SHCHC  (cytoplasm)
   Genes: kb|g.250091.CDS.268

Cyanate hydrolysis|Zinc regulated enzymes|CO2 uptake, carboxysome|Carboxysome|Bacterial cyanide production and tolerance mechanisms
1. Carbonic acid hydro-lyase, EC 4.2.1.1
   H+ + H2CO3 ⇌ H2O + CO2  (cytoplasm)
   Genes: kb|g.250091.CDS.462

Folate Biosynthesis|Folate Biosynthesis (Phoenix Copy)
1. 5'-nucleotidase (dUMP), EC 3.1.3.5, 3.1.3.5
   H2O + dUMP → H+ + Phosphate + Deoxyuridine  (cytoplasm)
   Genes: kb|g.250091.CDS.493

De Novo Pyrimidine Synthesis|Macromolecular synthesis operon
1. Carbon-dioxide:L-glutamine amido-ligase (ADP-forming,, EC 6.3.5.5
   H2O + 2 ATP + H2CO3 + L-Glutamine → H+ + Phosphate + 2 ADP + L-Glutamate + Carbamoylphosphate  (cytoplasm)
   Genes: kb|g.250091.CDS.207 and kb|g.250091.CDS.208

Di-Inositol-Phosphate biosynthesis
1. 1L-myo-Inositol-1-phosphate lyase (isomerizing), EC 5.5.1.4
   Inositol 1-phosphate ⇌ D-glucose-6-phosphate  (cytoplasm)
   Genes: kb|g.250091.CDS.975

Chorismate Synthesis|Phenylalanine synthesis
1. Chorismate pyruvatemutase, EC 5.4.99.5
   Chorismate → Prephenate  (cytoplasm)
   Genes: kb|g.250091.CDS.325

Propionyl-CoA to Succinyl-CoA Module|Serine-glyoxylate cycle
1. (R)-2-Methyl-3-oxopropanoyl-CoA CoA-carbonylmutase, EC 5.4.99.2
   L-methylmalonyl-CoA ⇌ Succinyl-CoA  (cytoplasm)
   Genes: kb|g.250091.CDS.1135

Glycolysis and Gluconeogenesis, including Archaeal enzymes|Calvin-Benson cycle|Glycolysis and Gluconeogenesis
1. D-Fructose-1,6-bisphosphate 1-phosphohydrolase, EC 3.1.3.11
   H2O + D-fructose-1,6-bisphosphate → H+ + Phosphate + D-fructose-6-phosphate  (cytoplasm)
   Genes: kb|g.250091.CDS.370

Folate Biosynthesis|Folate Biosynthesis (Phoenix Copy)|Chorismate: Intermediate for synthesis of PAPA antibiotics, PABA, anthranilate, 3-hydroxyanthranilate and more.|Tryptophan synthesis
1. chorismate:L-glutamine aminotransferase, EC 2.6.1.85
   L-Glutamine + Chorismate ⇌ L-Glutamate + ADC  (cytoplasm)
   Genes: kb|g.250091.CDS.1183 or kb|g.250091.CDS.1183

Cyanophycin Metabolism|Glutamine, Glutamate, Aspartate and Asparagine Biosynthesis
1. L-aspartate:L-glutamine amido-ligase (AMP-forming), EC 6.3.5.4
   H2O + ATP + L-Aspartate + L-Glutamine → PPi + L-Glutamate + AMP + L-Asparagine  (cytoplasm)
   Genes: kb|g.250091.CDS.45

Transport of Nickel and Cobalt
1. Nickel-ABC transport, EC 3.6.3.24, 7.2.2.i
   H2O [cytoplasm] + ATP [cytoplasm] + Ni2+ [extracellular] → H+ [cytoplasm] + Phosphate [cytoplasm] + ADP [cytoplasm] + Ni2+ [cytoplasm]
   Genes: kb|g.250091.CDS.1192

HMG CoA Synthesis
1. Palmitate:CoA ligase (AMP-forming), EC 6.2.1.3
   CoA + H+ + ATP + Palmitate → PPi + AMP + Palmitoyl-CoA  (cytoplasm)
   Genes: kb|g.250091.CDS.800

Histidine Biosynthesis|Purine conversions
1. IMP:L-aspartate ligase (GDP-forming), EC 6.3.4.4
   L-Aspartate + GTP + IMP → 2 H+ + Phosphate + GDP + Adenylosuccinate  (cytoplasm)
   Genes: kb|g.250091.CDS.872

cAMP signaling in bacteria
1. ATP pyrophosphate-lyase (cyclizing), EC 4.6.1.1
   ATP → PPi + cAMP  (cytoplasm)
   Genes: kb|g.250091.CDS.483

Methionine Biosynthesis|Methionine Degradation
1. S-Adenosyl-L-homocysteine hydrolase, EC 3.3.1.1
   H2O + S-Adenosyl-homocysteine ⇌ Homocysteine + Adenosine  (cytoplasm)
   Genes: kb|g.250091.CDS.441

Lysine Biosynthesis DAP Pathway|Threonine and Homoserine Biosynthesis
1. ATP:L-aspartate 4-phosphotransferase, EC 2.7.2.4
   H+ + ATP + L-Aspartate ⇌ ADP + 4-Phospho-L-aspartate  (cytoplasm)
   Genes: kb|g.250091.CDS.124
2. L-Aspartate-4-semialdehyde:NADP+ oxidoreductase (phosphorylating), EC 1.2.1.11
   Phosphate + NADP + L-Aspartate4-semialdehyde → NADPH + 4-Phospho-L-aspartate  (cytoplasm)
   Genes: kb|g.250091.CDS.125

Anaerobic benzoate metabolism|Butanol Biosynthesis|Acetone Butanol Ethanol Synthesis|Acetyl-CoA fermentation to Butyrate|Polyhydroxybutyrate metabolism
1. (S)-3-Hydroxybutanoyl-CoA:NADP+ oxidoreductase, EC 1.1.1.157
   NADP + (S)-3-Hydroxybutyryl-CoA ⇌ H+ + NADPH + Acetoacetyl-CoA  (cytoplasm)
   Genes: kb|g.250091.CDS.834

Calvin-Benson cycle|Pentose phosphate pathway|D-ribose utilization|Dihydroxyacetone kinases
1. D-Ribose-5-phosphate ketol-isomerase, EC 5.3.1.6
   ribose-5-phosphate ⇌ D-Ribulose5-phosphate  (cytoplasm)
   Genes: kb|g.250091.CDS.357

Glycolysis and Gluconeogenesis, including Archaeal enzymes|Threonine and Homoserine Biosynthesis|Entner-Doudoroff Pathway
1. 2-Phospho-D-glycerate 2,3-phosphomutase, EC 5.4.2.1, 5.4.2.4
   2-Phospho-D-glycerate ⇌ 3-Phosphoglycerate  (cytoplasm)
   Genes: kb|g.250091.CDS.632

Inorganic Sulfur Assimilation|Sulfate assimilation|O-Methyl Phosphoramidate Capsule Modification in Campylobacter|Cysteine Biosynthesis
1. ATP:adenylylsulfate 3'-phosphotransferase, EC 2.7.1.25
   ATP + APS ⇌ ADP + 3-phosphoadenylylsulfate  (cytoplasm)
   Genes: kb|g.250091.CDS.1342 or kb|g.250091.CDS.508

De Novo Purine Biosynthesis|Glutathione-regulated potassium-efflux system and associated functions
1. 10-Formyltetrahydrofolate:5'-phosphoribosylglycinamide, EC 2.1.2.2
   10-Formyltetrahydrofolate + GAR ⇌ H+ + Tetrahydrofolate + N-Formyl-GAR  (cytoplasm)
   Genes: kb|g.250091.CDS.849

Folate transporters|5-FCL-like protein|One-carbon metabolism by tetrahydropterines
1. 10-Formyltetrahydrofolate amidohydrolase, EC 3.5.1.10
   H2O + 10-Formyltetrahydrofolate → H+ + Formate + Tetrahydrofolate  (cytoplasm)
   Genes: kb|g.250091.CDS.241

Sodium Hydrogen Antiporter
1. Proton sodium antiport
   H+ [cytoplasm] + Na+ [extracellular] ⇌ H+ [extracellular] + Na+ [cytoplasm]
   Genes: kb|g.250091.CDS.728

Thioredoxin-disulfide reductase|Glycine reductase, sarcosine reductase and betaine reductase|pyrimidine conversions|Wyeosine-MimG Biosynthesis
1. TRDR, EC 1.6.4.5, 1.8.1.9
   trdox + H+ + NADPH ⇌ trdrd + NADP  (cytoplasm)
   Genes: kb|g.250091.CDS.980

Polyamine Metabolism|Putrescine utilization pathways
1. 4-aminobutanal:NAD+ 1-oxidoreductase, EC 1.2.1.19, 1.2.1.3
   NAD + H2O + 4-Aminobutanal → 2 H+ + NADH + GABA  (cytoplasm)
   Genes: kb|g.250091.CDS.397 or (kb|g.250091.CDS.1331 or kb|g.250091.CDS.489 or kb|g.250091.CDS.766 or kb|g.250091.CDS.1172)

Peptide methionine sulfoxide reductase
1. L-methionine:oxidized-thioredoxin S-oxidoreductase, EC 1.8.4.13, 1.8.4.14
   trdox + L-Methionine + H2O ⇌ trdrd + L-Methionine S-oxide  (cytoplasm)
   Genes: kb|g.250091.CDS.732
2. peptide-methionine:thioredoxin-disulfide S-oxidoreductase, EC 1.8.4.12
   trdox + H2O + Peptide-L-methionine ⇌ trdrd + Peptide-L-methionine (R)-S-oxide  (cytoplasm)
   Genes: kb|g.250091.CDS.1151

Pentose phosphate pathway|D-gluconate and ketogluconates metabolism|Sugar utilization in Thermotoga|Formaldehyde assimilation: Ribulose monophosphate pathway|Entner-Doudoroff Pathway
1. 6-Phospho-D-gluconate:NADP+ 2-oxidoreductase (decarboxylating), EC 1.1.1.44
   NADP + 6-Phospho-D-gluconate → NADPH + CO2 + D-Ribulose5-phosphate  (cytoplasm)
   Genes: kb|g.250091.CDS.755

Biotin biosynthesis
1. S-Adenosyl-L-methionine:8-amino-7-oxononanoate aminotransferase, EC 2.6.1.62
   S-Adenosyl-L-methionine + 8-Amino-7-oxononanoate ⇌ S-Adenosyl-4-methylthio-2-oxobutanoate + 7-8-Diaminononanoate  (cytoplasm)
   Genes: kb|g.250091.CDS.1175 or kb|g.250091.CDS.1174

Arginine Deiminase Pathway|Arginine Biosynthesis extended|Arginine Biosynthesis|Arginine and Ornithine Degradation
1. Carbamoyl-phosphate:L-ornithine carbamoyltransferase, EC 2.1.3.3
   Carbamoylphosphate + Ornithine → 2 H+ + Phosphate + Citrulline  (cytoplasm)
   Genes: kb|g.250091.CDS.237

Choline Transport|Choline and Betaine Uptake and Betaine Biosynthesis
1. Choline sulfate sulfohydrolase, EC 3.1.6.6
   H2O + Choline sulfate → H+ + Sulfate + Choline  (cytoplasm)
   Genes: kb|g.250091.CDS.490

Alginate metabolism|Mannose Metabolism|Perosamine Synthesis Vibrio
1. D-Mannose 6-phosphate 1,6-phosphomutase, EC 5.4.2.8
   D-mannose-6-phosphate ⇌ D-Mannose1-phosphate  (cytoplasm)
   Genes: kb|g.250091.CDS.1259

Glycolysis and Gluconeogenesis, including Archaeal enzymes|Calvin-Benson cycle|YgfZ|Glycolysis and Gluconeogenesis|Entner-Doudoroff Pathway
1. ATP:3-phospho-D-glycerate 1-phosphotransferase, EC 2.7.2.3
   H+ + ATP + 3-Phosphoglycerate ⇌ ADP + 1,3-Bisphospho-D-glycerate  (cytoplasm)
   Genes: kb|g.250091.CDS.288

Glycolysis and Gluconeogenesis, including Archaeal enzymes|Calvin-Benson cycle|MLST|Dihydroxyacetone kinases|Glycolysis and Gluconeogenesis
1. D-Glyceraldehyde-3-phosphate ketol-isomerase, EC 5.3.1.1
   Glyceraldehyde3-phosphate ⇌ Glycerone-phosphate  (cytoplasm)
   Genes: kb|g.250091.CDS.289

Glycine and Serine Utilization|Serine Biosynthesis
1. L-O-Phosphoserine phosphohydrolase, EC 3.1.3.3
   H2O + phosphoserine → H+ + Phosphate + L-Serine  (cytoplasm)
   Genes: kb|g.250091.CDS.1001 or kb|g.250091.CDS.29

HPr catabolite repression system
1. Pyrophosphate phosphohydrolase, EC 3.6.1.1
   PPi + H2O → 2 H+ + 2 Phosphate  (cytoplasm)
   Genes: kb|g.250091.CDS.545

Pentose phosphate pathway|Sugar utilization in Thermotoga|Entner-Doudoroff Pathway
1. 6-Phospho-D-glucono-1,5-lactone lactonohydrolase, EC 3.1.1.31
   H2O + 6-phospho-D-glucono-1-5-lactone → H+ + 6-Phospho-D-gluconate  (cytoplasm)
   Genes: kb|g.250091.CDS.759

polyprenyl synthesis|Nonmevalonate Branch of Isoprenoid Biosynthesis|Teichoic and lipoteichoic acids biosynthesis|Isoprenoid Biosynthesis
1. CTP: 2-C-Methyl-D-erythritol 4-phosphate cytidylyltransferase, EC 2.7.7.60
   CTP + 2-C-methyl-D-erythritol4-phosphate ⇌ PPi + 4--cytidine5-diphospho-2-C-methyl-D-erythritol  (cytoplasm)
   Genes: kb|g.250091.CDS.669

Propionyl-CoA to Succinyl-CoA Module
1. (R)-2-Methyl-3-oxopropanoyl-CoA 2-epimerase, EC 5.1.99.1
   L-methylmalonyl-CoA ⇌ D-methylmalonyl-CoA  (cytoplasm)
   Genes: kb|g.250091.CDS.829